A KEGG organism pathway
Organism: Pseudomonas syringae CC1557 (Prokaryotes > Bacteria > other Gammaproteobacteria > Pseudomonas)
Derived from the reference map by orthology, which does not show that the pathway is active here.

Reactions:
* Phosphoenolpyruvate <=> 3-Phosphonopyruvate (R00661, EC 5.4.2.9). Catalysed by phosphoenolpyruvate phosphomutase: N018_11280.
* Methylphosphonate => alpha-D-Ribose 1-methylphosphonate 5-triphosphate. ATP + Methylphosphonate <=> alpha-D-Ribose 1-methylphosphonate 5-triphosphate + Adenine (R10185, EC 2.7.8.37). Catalysed by alpha-D-ribose 1-methylphosphonate 5-triphosphate synthase subunit PhnL: N018_10460; alpha-D-ribose 1-methylphosphonate 5-triphosphate synthase subunit PhnI: N018_10445; alpha-D-ribose 1-methylphosphonate 5-triphosphate synthase subunit PhnH: N018_10440; alpha-D-ribose 1-methylphosphonate 5-triphosphate synthase subunit PhnG: N018_10435.
* alpha-D-Ribose 1-methylphosphonate 5-triphosphate => alpha-D-Ribose 1-methylphosphonate 5-phosphate. alpha-D-Ribose 1-methylphosphonate 5-triphosphate + H2O <=> alpha-D-Ribose 1-methylphosphonate 5-phosphate + Diphosphate (R10186, EC 3.6.1.63). Catalysed by alpha-D-ribose 1-methylphosphonate 5-triphosphate diphosphatase: N018_10465.
* alpha-D-Ribose 1-methylphosphonate 5-phosphate => Methane + alpha-D-Ribose 1,2-cyclic phosphate 5-phosphate. alpha-D-Ribose 1-methylphosphonate 5-phosphate + S-Adenosyl-L-methionine + Reduced acceptor <=> alpha-D-Ribose 1,2-cyclic phosphate 5-phosphate + Methane + L-Methionine + 5'-Deoxyadenosine + Acceptor (R10204, EC 4.7.1.1). Catalysed by alpha-D-ribose 1-methylphosphonate 5-phosphate C-P lyase: N018_10450.
* alpha-D-Ribose 1,2-cyclic phosphate 5-phosphate => D-Ribose 1,5-bisphosphate. alpha-D-Ribose 1,2-cyclic phosphate 5-phosphate + H2O <=> D-Ribose 1,5-bisphosphate (R10205, EC 3.1.4.55). Catalysed by phosphoribosyl 1,2-cyclic phosphate phosphodiesterase: N018_10475.

Name of this pathway: Phosphonate and phosphinate metabolism - Pseudomonas syringae CC1557
KEGG pathway psyr00440
Class: Metabolism > Metabolism of other amino acids
